Lactobacillus paracasei subsp. paracasei Lpp46 (Tjmoutinho/Lactobacillus): Reactions with no subsystem (part 1 of 2)
Organism: Lacticaseibacillus paracasei subsp. paracasei Lpp46
297 reactions and 221 genes.

- H2O + N-Acyl-L-aspartate ⇌ L-Aspartate + Carboxylic acid in the cytosol. N-Acyl-L-aspartate amidohydrolase (EC 3.5.1.15), encoded by 1256222_._3_._peg_._1657.
- H2O + gly-asp-L ⇌ Glycine + L-Aspartate in the cytosol. aminopeptidase (EC 3.4.13.18), encoded by 1256222_._3_._peg_._1831 or (1256222_._3_._peg_._1263 or 1256222_._3_._peg_._2535).
- H2O + Gly-Phe ⇌ Glycine + L-Phenylalanine in the cytosol. Gly-Phe aminopeptidase (EC 3.4.11.2), encoded by 1256222_._3_._peg_._1831 or (1256222_._3_._peg_._1263 or 1256222_._3_._peg_._2535).
- H2O + L-alanylglycine ⇌ Glycine + L-Alanine in the cytosol. aminopeptidase (EC 3.4.13.18), encoded by 1256222_._3_._peg_._1831 or (1256222_._3_._peg_._1263 or 1256222_._3_._peg_._2535).
- H2O + Gly-Tyr ⇌ Glycine + L-Tyrosine in the cytosol. Gly-Try aminopeptidase (EC 3.4.11.2), encoded by 1256222_._3_._peg_._1831 or (1256222_._3_._peg_._1263 or 1256222_._3_._peg_._2535).
- H2O + Gly-Gln ⇌ Glycine + L-Glutamine in the cytosol. aminopeptidase (EC 3.4.13.18), encoded by 1256222_._3_._peg_._1831 or (1256222_._3_._peg_._1263 or 1256222_._3_._peg_._2535).
- H2O + Gly-Cys ⇌ Glycine + L-Cysteine in the cytosol. Gly-Cys aminopeptidase (EC 3.4.11.2), encoded by 1256222_._3_._peg_._1831 or (1256222_._3_._peg_._1263 or 1256222_._3_._peg_._2535).
- H2O + gly-glu-L ⇌ L-Glutamate + Glycine in the cytosol. methionyl aminopeptidase, encoded by 1256222_._3_._peg_._1831 or (1256222_._3_._peg_._1263 or 1256222_._3_._peg_._2535).
- ATP + L-Glutamate + 10-Formyltetrahydrofolate → ADP + Phosphate + H+ + 10-Formyl-THF-L-glutamate in the cytosol. 10-Formyltetrahydrofolate:L-glutamate ligase (ADP-forming) (EC 6.3.2.12, 6.3.2.17), encoded by 1256222_._3_._peg_._2365 and 1256222_._3_._peg_._2365.
- H2O + ala-L-glu-L ⇌ L-Glutamate + L-Alanine in the cytosol. methionyl aminopeptidase, encoded by 1256222_._3_._peg_._1831 or (1256222_._3_._peg_._1263 or 1256222_._3_._peg_._2535).
- 2-Oxoglutarate + 4-Hydroxy-L-glutamate ⇌ L-Glutamate + 4-Hydroxy-2-oxoglutarate in the cytosol. 4-Hydroxy-L-glutamate:2-oxoglutarate aminotransferase (EC 2.6.1.23), encoded by 1256222_._3_._peg_._1115 or 1256222_._3_._peg_._2536.
- ATP + L-Glutamate + H+ ⇌ ADP + L-Glutamyl 1-phosphate in the cytosol. ATP:L-glutamate 1-phosphotransferase (EC 2.7.2.13), encoded by 1256222_._3_._peg_._671.
- 41.2914 ATP + 0.00793966 NAD + 0.00793966 NADP + 0.00793966 CoA + 0.00793966 FAD + 0.00793966 Pyridoxal phosphate + 0.00793966 S-Adenosyl-L-methionine + 0.261005 L-Glutamate + 0.00793966 Heme + 0.00793966 Mn2+ + 0.409331 Glycine + 0.00793966 Zn2+ + 0.267561 L-Alanine + 0.0424026 GTP + 0.323695 L-Lysine + 0.148326 L-Aspartate + 0.00793966 GSH + 0.00793966 Sulfate + 0.193398 L-Arginine + 0.0261242 CTP + 0.261005 L-Glutamine + 0.216753 L-Serine + 0.00793966 TPP + 0.00793966 Cu2+ + 0.113498 L-Methionine + 0.0282247 UTP + 0.00793966 Ca2+ + 0.0544956 L-Tryptophan + 0.176189 L-Phenylalanine + 41.257 H+ + 0.11104 L-Tyrosine + 0.056954 L-Cysteine + 0.00793966 Tetrahydrofolate + 0.00793966 Cl- + 0.34746 L-Leucine + 0.0144316 dATP + 0.00793966 Putrescine + 0.0819482 L-Histidine + 0.161028 L-Proline + 0.148326 L-Asparagine + 0.00793966 Co2+ + 0.307716 L-Valine + 0.186842 L-Threonine + 0.00793966 Calomide + 0.00793966 10-Formyltetrahydrofolate + 0.00793966 K+ + 0.00793966 Riboflavin + 0.0124429 dGTP + 0.00793966 Mg + 0.00793966 Spermidine + 0.270429 L-Isoleucine + 0.00793966 5-Methyltetrahydrofolate + 0.0124429 dCTP + 0.0144316 TTP + 0.00793966 Siroheme + 0.00180606 Bactoprenyl diphosphate + 0.00793966 Fe2+ + 0.00793966 fe3 + 0.00180606 tcam + 0.00793966 ACP + 0.00793966 2-Demethylmenaquinone 8 + 0.00793966 Menaquinone 8 + 0.00858713 phosphatidylethanolamine dioctadecanoyl + 0.00858713 Phosphatidylglycerol dioctadecanoyl + 0.00793966 Ubiquinone-8 + 0.00180606 Peptidoglycan polymer (n subunits) + 0.00180606 glycerol teichoic acid (n=45), linked, unsubstituted + 0.00180606 glycerol teichoic acid (n=45), linked, D-ala substituted + 0.00180606 glycerol teichoic acid (n=45), linked, glucose substituted + 0.00858713 Diisoheptadecanoylphosphatidylethanolamine + 0.00858713 Dianteisoheptadecanoylphosphatidylethanolamine + 0.00858713 Diisoheptadecanoylphosphatidylglycerol + 0.00858713 Dianteisoheptadecanoylphosphatidylglycerol + 0.00180606 Stearoyllipoteichoic acid (n=24), linked, unsubstituted + 0.00180606 Isoheptadecanoyllipoteichoic acid (n=24), linked, unsubstituted + 0.00180606 Anteisoheptadecanoyllipoteichoic acid (n=24), linked, unsubstituted + 0.00180606 Stearoyllipoteichoic acid (n=24), linked, glucose substituted + 0.00180606 Isoheptadecanoyllipoteichoic acid (n=24), linked, glucose substituted + 0.00180606 Anteisoheptadecanoyllipoteichoic acid (n=24), linked, glucose substituted + 0.00180606 Stearoyllipoteichoic acid (n=24), linked, N-acetyl-D-glucosamine + 0.00180606 Isoheptadecanoyllipoteichoic acid (n=24), linked, N-acetyl-D-glucosamine + 0.00180606 Anteisoheptadecanoyllipoteichoic acid (n=24), linked, N-acetyl-D-glucosamine + 0.00180606 Stearoyllipoteichoic acid (n=24), linked, D-alanine substituted + 0.00180606 Isoheptadecanoyllipoteichoic acid (n=24), linked, D-alanine substituted + 0.00180606 Anteisoheptadecanoyllipoteichoic acid (n=24), linked, D-alanine substituted + 0.00858713 Stearoylcardiolipin (B. subtilis) + 0.00858713 Isoheptadecanoylcardiolipin (B. subtilis) + 0.00858713 Anteisoheptadecanoylcardiolipin (B. subtilis) + Protein biosynthesis + DNA replication + RNA transcription → 45.354 H2O + 41.257 ADP + 41.2491 Phosphate + 0.184895 PPi + 0.00793966 Dimethylbenzimidazole + 0.00793966 Cobinamide + Biomass + 0.00793966 apo-ACP + 0.00722423 Peptidoglycan polymer (n-1 subunits) in the cytosol. GramPositiveBiomass auto biomass, no gene assigned.
- Undecaprenyl-diphospho-N-acetylmuramoyl--N-acetylglucosamine-L-ala-D-glu-meso-2-6-diaminopimeloyl-D-ala-D-ala + Peptidoglycan polymer (n-1 subunits) ⇌ Bactoprenyl diphosphate + Peptidoglycan polymer (n subunits) in the cytosol. Peptidoglycan subunit synthesis, encoded by 1256222_._3_._peg_._1110 or 1256222_._3_._peg_._1345 or 1256222_._3_._peg_._19.
- Prenol-45n teichoic acid-alanine substituted + Peptidoglycan polymer (n-1 subunits) → H+ + Undecaprenylphosphate + glycerol teichoic acid (n=45), linked, D-ala substituted in the cytosol. Teichoic acid (D-alanine substituted) export (EC 3.6.3.40), no gene assigned.
- Prenol-45n teichoic acid + Peptidoglycan polymer (n-1 subunits) → H+ + Undecaprenylphosphate + glycerol teichoic acid (n=45), linked, unsubstituted in the cytosol. Teichoic acid (unsubstituted) export (EC 3.6.3.40), no gene assigned.
- Prenol-45n teichoic acid-glucose substituted + Peptidoglycan polymer (n-1 subunits) → H+ + Undecaprenylphosphate + glycerol teichoic acid (n=45), linked, glucose substituted in the cytosol. Teichoic acid (glucose substituted) export (EC 3.6.3.40), no gene assigned.
- H2O + ala-L-Thr-L ⇌ L-Alanine + L-Threonine in the cytosol. methionyl aminopeptidase, encoded by 1256222_._3_._peg_._1831 or (1256222_._3_._peg_._1263 or 1256222_._3_._peg_._2535).
- H2O + Ala-Gln ⇌ L-Alanine + L-Glutamine in the cytosol. aminopeptidase (EC 3.4.13.18), encoded by 1256222_._3_._peg_._1831 or (1256222_._3_._peg_._1263 or 1256222_._3_._peg_._2535).
- H2O + ala-L-asp-L ⇌ L-Alanine + L-Aspartate in the cytosol. aminopeptidase (EC 3.4.13.18), encoded by 1256222_._3_._peg_._1831 or (1256222_._3_._peg_._1263 or 1256222_._3_._peg_._2535).
- H2O + Ala-His ⇌ L-Alanine + L-Histidine in the cytosol. aminopeptidase (EC 3.4.13.18), encoded by 1256222_._3_._peg_._1831 or (1256222_._3_._peg_._1263 or 1256222_._3_._peg_._2535).
- H2O + H+ + met-L-ala-L ⇌ L-Alanine + L-Methionine in the cytosol. methionyl aminopeptidase, encoded by 1256222_._3_._peg_._1831 or (1256222_._3_._peg_._1263 or 1256222_._3_._peg_._2535).
- H2O + Gly-Met ⇌ Glycine + L-Methionine in the cytosol. aminopeptidase (EC 3.4.13.18), encoded by 1256222_._3_._peg_._1831 or (1256222_._3_._peg_._1263 or 1256222_._3_._peg_._2535).
- H2O + Gly-Leu ⇌ Glycine + L-Leucine in the cytosol. Gly-Leu aminopeptidase (EC 3.4.11.2), encoded by 1256222_._3_._peg_._1831 or (1256222_._3_._peg_._1263 or 1256222_._3_._peg_._2535).
- H2O + Glycodeoxycholate ⇌ Glycine + Deoxycholate in the cytosol. Glycodeoxycholate amidohydrolase (EC 3.5.1.24), encoded by 1256222_._3_._peg_._1985 or 1256222_._3_._peg_._2674.
- H2O + gly-asn-L ⇌ Glycine + L-Asparagine in the cytosol. methionyl aminopeptidase, encoded by 1256222_._3_._peg_._1831 or (1256222_._3_._peg_._1263 or 1256222_._3_._peg_._2535).
- H2O + Taurodeoxycholate ⇌ Taurine + Deoxycholate in the cytosol. Taurodeoxycholate amidohydrolase (EC 3.5.1.24), encoded by 1256222_._3_._peg_._1985 or 1256222_._3_._peg_._2674.
- H2O + H+ + N(alpha)-Benzyloxycarbonyl-L-leucine ⇌ CO2 + L-Leucine + Phenylcarbinol in the cytosol. N(alpha)-Benzyloxycarbonyl-L-leucine urethanehydrolase (EC 3.5.1.64), encoded by 1256222_._3_._peg_._1172.
- H2O + 2 NAD + L-Histidinol ⇌ 2 NADH + 3 H+ + L-Histidine in the cytosol. L-Histidinol:NAD+ oxidoreductase (EC 1.1.1.23), encoded by 1256222_._3_._peg_._1062.
- ATP + L-Tyrosine + L-Cysteine + 1-deoxy-D-xylulose5-phosphate → H2O + CO2 + PPi + AMP + L-Alanine + 2 H+ + 4-Methyl-5--2-phosphoethyl-thiazole + 4-Hydroxy-benzylalcohol in the cytosol. thiazole phosphate synthesis, encoded by 1256222_._3_._peg_._2324.
- H2O + O-Acylcarnitine ⇌ Carboxylic acid + H+ + Carnitine in the cytosol. O-Acylcarnitine acylhydrolase (EC 3.1.1.28), encoded by 1256222_._3_._peg_._2209.
- H2O + Acyl-CoA ⇌ CoA + Carboxylic acid + 2 H+ in the cytosol. Acyl-CoA hydrolase (EC 3.1.2.18, 3.1.2.19, 3.1.2.20), encoded by 1256222_._3_._peg_._605.
- 24 UDP-glucose + Palmitoyllipoteichoic acid (n=24), linked, unsubstituted ⇌ 24 UDP + Palmitoyllipoteichoic acid (n=24), linked, glucose substituted in the cytosol. palmitoyl-lipoteichoic acid synthesis (n=24), linked, glucose substituted (EC 2.4.1.52), encoded by 1256222_._3_._peg_._2224 or 1256222_._3_._peg_._2225.
- ATP + CoA + fa6 → PPi + AMP + fa6coa in the cytosol. FACOAL160(ISO) (EC 6.2.1.3), encoded by 1256222_._3_._peg_._1498.
- CoA + 2 H+ + 14-methyl-pentadecanoyl-ACP ⇌ fa6coa + ACP in the cytosol. 14-methyl-pentadecanoyl-ACP:[acyl-carrier-protein] transferase (EC 2.3.1.0), encoded by 1256222_._3_._peg_._2164.
- CoA + Myristoyl-ACP ⇌ Myristoyl-CoA + ACP in the cytosol. [Acyl-carrier-protein] acetyltransferase, encoded by 1256222_._3_._peg_._2164.
- CoA + H+ + Octodecanoyl-ACP ⇌ strcoa + ACP in the cytosol. stearyl-ACP:[acyl-carrier-protein] transferase (EC 2.3.1.3), encoded by 1256222_._3_._peg_._2164.
- CoA + 2 H+ + 13-methyl-tetra-decanoyl-ACP ⇌ fa3coa + ACP in the cytosol. 13-methyl-tetra-decanoyl-ACP:[acyl-carrier-protein] transferase (EC 2.3.1.0), encoded by 1256222_._3_._peg_._2164.
- 2-Methylbutyryl-CoA + ACP ⇌ CoA + H+ + 2-methylbutyryl-ACP in the cytosol. 2-methylbutanoyl-CoA:[acyl-carrier-protein] transferase (EC 2.3.1.0), encoded by 1256222_._3_._peg_._2164.
- Malonyl-acyl-carrierprotein- + 2-methylbutyryl-ACP → CO2 + ACP + 4-methyl-3-oxo-hexanoyl-ACP in the cytosol. 4-methyl-3-oxo-hexanoyl-ACP:malonyl-[acyl-carrier-protein] C-acyltransferase (decarboxylating) (EC 2.3.1.0), encoded by 1256222_._3_._peg_._2162 and 1256222_._3_._peg_._2167.
- Isobutyryl-CoA + ACP ⇌ CoA + H+ + isobutyryl-ACP in the cytosol. 2-methylpropionyl-CoA:[acyl-carrier-protein] transferase (EC 2.3.1.0), encoded by 1256222_._3_._peg_._2164.
- Malonyl-acyl-carrierprotein- + isobutyryl-ACP → CO2 + ACP + 4-methyl-3-oxo-pentanoyl-ACP in the cytosol. 2-methylpropionyl-ACP:malonyl-[acyl-carrier-protein] C-acyltransferase (decarboxylating) (EC 2.3.1.0), encoded by 1256222_._3_._peg_._2162 and 1256222_._3_._peg_._2167.
- CoA + 2 H+ + 14-methyl-hexa-decanoyl-ACP ⇌ fa12coa + ACP in the cytosol. 14-methyl-hexa-decanoyl-ACP:[acyl-carrier-protein] transferase (EC 2.3.1.0), encoded by 1256222_._3_._peg_._2164.
- fa12coa + 1-anteisoheptadecanoyl-sn-glycerol 3-phosphate → CoA + H+ + 1,2-dianteisoheptadecanoyl-sn-glycerol 3-phosphate in the cytosol. anteisoheptadecanoyl-1-acylglycerol-3-phosphate O-acyltransferase (EC 2.3.1.51), no gene assigned.
- ATP + 1,2-Dianteisoheptadecanoyl-sn-glycerol ⇌ ADP + 1,2-dianteisoheptadecanoyl-sn-glycerol 3-phosphate in the cytosol. anteisoheptadecanoyl-Diacylglycerol kinase (EC 2.7.1.107), encoded by 1256222_._3_._peg_._1140.
- CTP + 1,2-dianteisoheptadecanoyl-sn-glycerol 3-phosphate ⇌ PPi + H+ + CDP-1,2-dianteisoheptadecanoylglycerol in the cytosol. anteisoheptadecanoyl-phosphatidate cytidylyltransferase (EC 2.7.7.41), encoded by 1256222_._3_._peg_._1200.
- Glycerol-3-phosphate + CDP-1,2-dianteisoheptadecanoylglycerol ⇌ CMP + Dianteisoheptadecanoylphosphatidylglycerophosphate in the cytosol. anteisoheptadecanoyl-CDPdiacylglycerol:sn-glycerol-3-phosphate 3-phosphatidyltransferase (EC 2.7.8.5), encoded by 1256222_._3_._peg_._2196.
- H2O + Dianteisoheptadecanoylphosphatidylglycerophosphate → Phosphate + H+ + Dianteisoheptadecanoylphosphatidylglycerol in the cytosol. anteisoheptadecanoyl-Phosphatidylglycerophosphate phosphohydrolase (EC 3.1.3.27), no gene assigned.
- 2 Dianteisoheptadecanoylphosphatidylglycerol → Glycerol + Anteisoheptadecanoylcardiolipin (B. subtilis) in the cytosol. anteisoheptadecanoyl-cardiolipin synthase, no gene assigned.
- H2O + Glycerophosphoglycerol ⇌ H+ + Glycerol-3-phosphate + Glycerol in the cytosol. Glycerophosphodiester phosphodiesterase (Glycerophosphoglycerol) (EC 3.1.4.46), encoded by 1256222_._3_._peg_._1352 or 1256222_._3_._peg_._15 or 1256222_._3_._peg_._1650.
- Glycerol-3-phosphate + CDP-1,2-diisopentadecanoylglycerol ⇌ CMP + Diisopentadecanoylphosphatidylglycerophosphate in the cytosol. isopentadecanoyl-CDPdiacylglycerol:sn-glycerol-3-phosphate 3-phosphatidyltransferase (EC 2.7.8.5), encoded by 1256222_._3_._peg_._2196.
- Glycerol-3-phosphate + CDP-1,2-dianteisopentadecanoylglycerol ⇌ CMP + Dianteisopentadecanoylphosphatidylglycerophosphate in the cytosol. anteisopentadecanoyl-CDPdiacylglycerol:sn-glycerol-3-phosphate 3-phosphatidyltransferase (EC 2.7.8.5), encoded by 1256222_._3_._peg_._2196.
- Glycerol-3-phosphate + CDP-1,2-dihexadecanoylglycerol ⇌ CMP + Phosphatidylglycerophosphate dihexadecanoyl in the cytosol. Phosphatidylglycerol synthase (n-C16:0) (EC 2.7.8.5), encoded by 1256222_._3_._peg_._2196.
- Glycerol-3-phosphate + CDP-1,2-dioctadec-11-enoylglycerol ⇌ CMP + Phosphatidylglycerophosphate dioctadec-11-enoyl in the cytosol. Phosphatidylglycerol synthase (n-C18:1) (EC 2.7.8.5), encoded by 1256222_._3_._peg_._2196.
- Glycerol-3-phosphate + CDP-1,2-diisohexadecanoylglycerol ⇌ CMP + Diisohexadecanoylphosphatidylglycerophosphate in the cytosol. isohexadecanoyl-CDPdiacylglycerol:sn-glycerol-3-phosphate 3-phosphatidyltransferase (EC 2.7.8.5), encoded by 1256222_._3_._peg_._2196.
- Glycerol-3-phosphate + Menaquinone 8 → Glycerone-phosphate + Menaquinol 8 in the cytosol. glycerol-3-phosphate dehydrogenase (menaquinone-8) (EC 1.1.99.5), encoded by 1256222_._3_._peg_._125.
- Glycerol-3-phosphate + CDP-1,2-dioctadecanoylglycerol ⇌ CMP + Phosphatidylglycerophosphate dioctadecanoyl in the cytosol. Phosphatidylglycerol synthase (n-C18:0) (EC 2.7.8.5), encoded by 1256222_._3_._peg_._2196.
- Glycerol-3-phosphate + CDP-1,2-ditetradec-7-enoylglycerol ⇌ CMP + Phosphatidylglycerophosphate ditetradec-7-enoyl in the cytosol. Phosphatidylglycerol synthase (n-C14:1) (EC 2.7.8.5), encoded by 1256222_._3_._peg_._2196.
- Glycerol-3-phosphate + CDP-1,2-ditetradecanoylglycerol ⇌ CMP + Phosphatidylglycerophosphate ditetradecanoyl in the cytosol. Phosphatidylglycerol synthase (n-C14:0) (EC 2.7.8.5), encoded by 1256222_._3_._peg_._2196.
- Glycerol-3-phosphate + CDP-1,2-diisoheptadecanoylglycerol ⇌ CMP + Diisoheptadecanoylphosphatidylglycerophosphate in the cytosol. isoheptadecanoyl-CDPdiacylglycerol:sn-glycerol-3-phosphate 3-phosphatidyltransferase (EC 2.7.8.5), encoded by 1256222_._3_._peg_._2196.
- H2O + Diisoheptadecanoylphosphatidylglycerophosphate → Phosphate + H+ + Diisoheptadecanoylphosphatidylglycerol in the cytosol. isoheptadecanoyl-Phosphatidylglycerophosphate phosphohydrolase (EC 3.1.3.27), no gene assigned.
- 2 Diisoheptadecanoylphosphatidylglycerol → Glycerol + Isoheptadecanoylcardiolipin (B. subtilis) in the cytosol. isoheptadecanoyl-cardiolipin synthase, no gene assigned.
- Glycerol-3-phosphate + CDP-1,2-diisotetradecanoylglycerol ⇌ CMP + Diisotetradecanoylphosphatidylglycerophosphate in the cytosol. isotetradecanoyl-CDPdiacylglycerol:sn-glycerol-3-phosphate 3-phosphatidyltransferase (EC 2.7.8.5), encoded by 1256222_._3_._peg_._2196.
- Glycerol-3-phosphate + CDP-1,2-didodecanoylglycerol ⇌ CMP + Phosphatidylglycerophosphate didodecanoyl in the cytosol. Phosphatidylglycerol synthase (n-C12:0) (EC 2.7.8.5), encoded by 1256222_._3_._peg_._2196.
- Glycerol-3-phosphate + CDP-1,2-dihexadec-9-enoylglycerol ⇌ CMP + Phosphatidylglycerophosphate dihexadec-9-enoyl in the cytosol. Phosphatidylglycerol synthase (n-C16:1) (EC 2.7.8.5), encoded by 1256222_._3_._peg_._2196.
- Glycerol-3-phosphate + fa11coa → CoA + 1-isoheptadecanoyl-sn-glycerol 3-phosphate in the cytosol. isoheptadecanoyl-glycerol-3-phosphate O-acyltransferase (EC 2.3.1.15), no gene assigned.
- fa11coa + 1-isoheptadecanoyl-sn-glycerol 3-phosphate → CoA + H+ + 1,2-diisoheptadecanoyl-sn-glycerol 3-phosphate in the cytosol. isoheptadecanoyl-1-acylglycerol-3-phosphate O-acyltransferase (EC 2.3.1.51), no gene assigned.
- ATP + 1,2-Diisoheptadecanoyl-sn-glycerol ⇌ ADP + 1,2-diisoheptadecanoyl-sn-glycerol 3-phosphate in the cytosol. isoheptadecanoyl-Diacylglycerol kinase (EC 2.7.1.107), encoded by 1256222_._3_._peg_._1140.
- CTP + 1,2-diisoheptadecanoyl-sn-glycerol 3-phosphate ⇌ PPi + H+ + CDP-1,2-diisoheptadecanoylglycerol in the cytosol. isoheptadecanoyl-phosphatidate cytidylyltransferase (EC 2.7.7.41), encoded by 1256222_._3_._peg_._1200.
- L-Serine + CDP-1,2-diisoheptadecanoylglycerol → CMP + 2 H+ + Diisoheptadecanoylphosphatidylserine in the cytosol. isoheptadecanoyl-CDPdiacylglycerol-serine O-phosphatidyltransferase (EC 2.7.8.8), no gene assigned.
- 2 H+ + Diisoheptadecanoylphosphatidylserine → CO2 + Diisoheptadecanoylphosphatidylethanolamine in the cytosol. isoheptadecanoyl-phosphatidylserine decarboxylase (EC 4.1.1.65), no gene assigned.
- Glycerol-3-phosphate + fa12coa → CoA + 1-anteisoheptadecanoyl-sn-glycerol 3-phosphate in the cytosol. anteisoheptadecanoyl-glycerol-3-phosphate O-acyltransferase (EC 2.3.1.15), no gene assigned.
- 2 H+ + Glycerol-3-phosphate + ocdca → H2O + 2-octadecanoyl-sn-glycerol 3-phosphate in the cytosol. Lysophospholipase L2 (2-acylglycerophosphotidate, n-C18:0) (EC 3.1.1.5), no gene assigned.
- H+ + ocdca + 2-octadecanoyl-sn-glycerol 3-phosphate → H2O + 1,2-dioctadecanoyl-sn-glycerol 3-phosphate in the cytosol. Phospholipase A1 (phosphatidate, n-C18:0) (periplasm) (EC 3.1.1.32), no gene assigned.
- CTP + 1,2-dioctadecanoyl-sn-glycerol 3-phosphate ⇌ PPi + H+ + CDP-1,2-dioctadecanoylglycerol in the cytosol. CDP-diacylglycerol synthetase (n-C18:0) (EC 2.7.7.41), encoded by 1256222_._3_._peg_._1200.
- ATP + 1,2-Diacyl-sn-glycerol dioctadecanoyl ⇌ ADP + 1,2-dioctadecanoyl-sn-glycerol 3-phosphate in the cytosol. diacylglycerol kinase (n-C18:0) (EC 2.7.1.107), encoded by 1256222_._3_._peg_._1140.
- L-Serine + CDP-1,2-dianteisoheptadecanoylglycerol → CMP + 2 H+ + Dianteisoheptadecanoylphosphatidylserine in the cytosol. anteisoheptadecanoyl-CDPdiacylglycerol-serine O-phosphatidyltransferase (EC 2.7.8.8), no gene assigned.
- 2 H+ + Dianteisoheptadecanoylphosphatidylserine → CO2 + Dianteisoheptadecanoylphosphatidylethanolamine in the cytosol. anteisoheptadecanoyl-phosphatidylserine decarboxylase (EC 4.1.1.65), no gene assigned.
- CoA + 2 H+ + 12-methyl-tetra-decanoyl-ACP ⇌ fa4coa + ACP in the cytosol. 12-methyl-tetra-decanoyl-ACP:[acyl-carrier-protein] transferase (EC 2.3.1.0), encoded by 1256222_._3_._peg_._2164.
- CoA + 2 H+ + 12-methyl-tridecanoyl-ACP ⇌ fa1coa + ACP in the cytosol. 12-methyl-tridecanoyl-ACP:[acyl-carrier-protein] transferase (EC 2.3.1.0), encoded by 1256222_._3_._peg_._2164.
- CoA + 2 H+ + 15-methyl-hexa-decanoyl-ACP ⇌ fa11coa + ACP in the cytosol. 15-methyl-hexa-decanoyl-ACP:[acyl-carrier-protein] transferase (EC 2.3.1.0), encoded by 1256222_._3_._peg_._2164.
- Isovaleryl-CoA + ACP ⇌ CoA + H+ + isovaleryl-ACP in the cytosol. 3-methylbutanoyl-CoA:[acyl-carrier-protein] transferase (EC 2.3.1.0), encoded by 1256222_._3_._peg_._2164.
- Malonyl-acyl-carrierprotein- + isovaleryl-ACP → CO2 + ACP + 5-methyl-3-oxo-hexanoyl-ACP in the cytosol. 3-methylbutanoyl-ACP:malonyl-[acyl-carrier-protein] C-acyltransferase (decarboxylating) (EC 2.3.1.0), encoded by 1256222_._3_._peg_._2162 and 1256222_._3_._peg_._2167.
- NADPH + H+ + 5-methyl-3-oxo-hexanoyl-ACP → NADP + 5-methyl-3-hydroxy-hexanoyl-ACP in the cytosol. 5-methyl-3-oxo-hexanoyl-ACP:NADP+ oxidoreductase (EC 1.1.1.0), no gene assigned.
- 5-methyl-3-hydroxy-hexanoyl-ACP → H2O + 5-methyl-trans-hex-2-enoyl-ACP in the cytosol. 5-methyl-3-hydroxy-hexanoyl-ACP hydro-lyase (EC 4.2.1.0), no gene assigned.
- NADH + H+ + 5-methyl-trans-hex-2-enoyl-ACP → NAD + 5-methyl-hexanoyl-ACP in the cytosol. 5-methyl-trans-hex-2-enoyl-ACP:NAD+ oxidoreductase (A-specific) (EC 1.3.1.0), no gene assigned.
- Malonyl-acyl-carrierprotein- + 5-methyl-hexanoyl-ACP → CO2 + ACP + 7-methyl-3-oxo-octanoyl-ACP in the cytosol. 5-methyl-hexanoyl-ACP:malonyl-[acyl-carrier-protein] C-acyltransferase (decarboxylating) (EC 2.3.1.0), encoded by 1256222_._3_._peg_._2162 and 1256222_._3_._peg_._2167.
- NADPH + H+ + 7-methyl-3-oxo-octanoyl-ACP → NADP + 7-methyl-3-hydroxy-octanoyl-ACP in the cytosol. 7-methyl-3-oxo-octanoyl-ACP:NADP+ oxidoreductase (EC 1.1.1.0), no gene assigned.
- 7-methyl-3-hydroxy-octanoyl-ACP → H2O + 7-methyl-trans-oct-2-enoyl-ACP in the cytosol. 7-methyl-3-hydroxy-octanoyl-ACP hydro-lyase (EC 4.2.1.0), no gene assigned.
- NADH + H+ + 7-methyl-trans-oct-2-enoyl-ACP → NAD + 7-methyl-octanoyl-ACP in the cytosol. 7-methyl-trans-oct-2-enoyl-ACP:NAD+ oxidoreductase (A-specific) (EC 1.3.1.0), no gene assigned.
- Malonyl-acyl-carrierprotein- + 7-methyl-octanoyl-ACP → CO2 + ACP + 9-methyl-3-oxo-decanoyl-ACP in the cytosol. 7-methyl-octanoyl-ACP:malonyl-[acyl-carrier-protein] C-acyltransferase (decarboxylating) (EC 2.3.1.0), encoded by 1256222_._3_._peg_._2162 and 1256222_._3_._peg_._2167.
- NADPH + H+ + 9-methyl-3-oxo-decanoyl-ACP → NADP + 9-methyl-3-hydroxy-decanoyl-ACP in the cytosol. 9-methyl-3-oxo-decanoyl-ACP:NADP+ oxidoreductase (EC 1.1.1.0), no gene assigned.
- 9-methyl-3-hydroxy-decanoyl-ACP → H2O + 9-methyl-trans-dec-2-enoyl-ACP in the cytosol. 9-methyl-3-hydroxy-decanoyl-ACP hydro-lyase (EC 4.2.1.0), no gene assigned.
- NADPH + H+ + 9-methyl-trans-dec-2-enoyl-ACP → NADP + 9-methyl-decanoyl-ACP in the cytosol. 9-methyl-trans-dec-2-enoyl-ACP:NADP+ oxidoreductase (A-specific) (EC 1.3.1.0), no gene assigned.
- Malonyl-acyl-carrierprotein- + 9-methyl-decanoyl-ACP → CO2 + ACP + 11-methyl-3-oxo-dodecanoyl-ACP in the cytosol. 9-methyl-decanoyl-ACP:malonyl-[acyl-carrier-protein] C-acyltransferase (decarboxylating) (EC 2.3.1.0), encoded by 1256222_._3_._peg_._2162 and 1256222_._3_._peg_._2167.
- NADPH + H+ + 11-methyl-3-oxo-dodecanoyl-ACP → NADP + 11-methyl-3-hydroxy-dodecanoyl-ACP in the cytosol. 11-methyl-3-oxo-dodecanoyl-ACP:NADP+ oxidoreductase (EC 1.1.1.0), no gene assigned.
- 11-methyl-3-hydroxy-dodecanoyl-ACP → H2O + 11-methyl-trans-dodec-2-enoyl-ACP in the cytosol. 11-methyl-3-hydroxy-dodecanoyl-ACP hydro-lyase (EC 4.2.1.0), no gene assigned.
- NADPH + H+ + 11-methyl-trans-dodec-2-enoyl-ACP → NADP + 11-methyl-dodecanoyl-ACP in the cytosol. 11-methyl-trans-dodec-2-enoyl-ACP:NADP+ oxidoreductase (A-specific) (EC 1.3.1.0), no gene assigned.
- Malonyl-acyl-carrierprotein- + 11-methyl-dodecanoyl-ACP → CO2 + ACP + 13-methyl-3-oxo-tetra-decanoyl-ACP in the cytosol. 11-methyl-dodecanoyl-ACP:malonyl-[acyl-carrier-protein] C-acyltransferase (decarboxylating) (EC 2.3.1.0), encoded by 1256222_._3_._peg_._2162 and 1256222_._3_._peg_._2167.
- NADPH + H+ + 13-methyl-3-oxo-tetra-decanoyl-ACP → NADP + 13-methyl-3-hydroxy-tetra-decanoyl-ACP in the cytosol. 13-methyl-3-oxo-tetra-decanoyl-ACP:NADP+ oxidoreductase (EC 1.1.1.0), no gene assigned.
- 13-methyl-3-hydroxy-tetra-decanoyl-ACP → H2O + 13-methyl-trans-tetra-dec-2-enoyl-ACP in the cytosol. 13-methyl-3-hydroxy-tetra-decanoyl-ACP hydro-lyase (EC 4.2.1.0), no gene assigned.
- NADPH + H+ + 13-methyl-trans-tetra-dec-2-enoyl-ACP → NADP + 13-methyl-tetra-decanoyl-ACP in the cytosol. 13-methyl-trans-tetra-dec-2-enoyl-ACP:NADP+ oxidoreductase (A-specific) (EC 1.3.1.0), no gene assigned.
- Malonyl-acyl-carrierprotein- + 13-methyl-tetra-decanoyl-ACP → CO2 + ACP + 15-methyl-3-oxo-hexa-decanoyl-ACP in the cytosol. 13-methyl-tetra-decanoyl-ACP:malonyl-[acyl-carrier-protein] C-acyltransferase (decarboxylating) (EC 2.3.1.0), encoded by 1256222_._3_._peg_._2162 and 1256222_._3_._peg_._2167.
- NADPH + H+ + 15-methyl-3-oxo-hexa-decanoyl-ACP → NADP + 15-methyl-3-hydroxy-hexa-decanoyl-ACP in the cytosol. 15-methyl-3-oxo-hexa-decanoyl-ACP:NADP+ oxidoreductase (EC 1.1.1.0), no gene assigned.
- 15-methyl-3-hydroxy-hexa-decanoyl-ACP → H2O + 15-methyl-trans-hexa-dec-2-enoyl-ACP in the cytosol. 15-methyl-3-hydroxy-hexa-decanoyl-ACP hydro-lyase (EC 4.2.1.0), no gene assigned.
- NADH + H+ + 15-methyl-trans-hexa-dec-2-enoyl-ACP → NAD + 15-methyl-hexa-decanoyl-ACP in the cytosol. 15-methyl-trans-hexa-dec-2-enoyl-ACP:NAD+ oxidoreductase (A-specific) (EC 1.3.1.0), no gene assigned.
- NADPH + H+ + 4-methyl-3-oxo-hexanoyl-ACP → NADP + 4-methyl-3-hydroxy-hexanoyl-ACP in the cytosol. 4-methyl-3-oxo-hexanoyl-ACP:NADP+ oxidoreductase (EC 1.1.1.0), no gene assigned.
- 4-methyl-3-hydroxy-hexanoyl-ACP → H2O + 4-methyl-trans-hex-2-enoyl-ACP in the cytosol. 4-methyl-3-hydroxy-hexanoyl-ACP hydro-lyase (EC 4.2.1.0), no gene assigned.
- NADH + H+ + 4-methyl-trans-hex-2-enoyl-ACP → NAD + 4-methyl-hexanoyl-ACP in the cytosol. 4-methyl-trans-hex-2-enoyl-ACP:NAD+ oxidoreductase (A-specific) (EC 1.3.1.0), no gene assigned.
- Malonyl-acyl-carrierprotein- + 4-methyl-hexanoyl-ACP → CO2 + ACP + 6-methyl-3-oxo-octanoyl-ACP in the cytosol. 4-methyl-hexanoyl-ACP:malonyl-[acyl-carrier-protein] C-acyltransferase (decarboxylating) (EC 2.3.1.0), encoded by 1256222_._3_._peg_._2162 and 1256222_._3_._peg_._2167.
- NADPH + H+ + 6-methyl-3-oxo-octanoyl-ACP → NADP + 6-methyl-3-hydroxy-octanoyl-ACP in the cytosol. 6-methyl-3-oxo-octanoyl-ACP:NADP+ oxidoreductase (EC 1.1.1.0), no gene assigned.
- 6-methyl-3-hydroxy-octanoyl-ACP → H2O + 6-methyl-trans-oct-2-enoyl-ACP in the cytosol. 6-methyl-3-hydroxy-octanoyl-ACP hydro-lyase (EC 4.2.1.0), no gene assigned.
- NADH + H+ + 6-methyl-trans-oct-2-enoyl-ACP → NAD + 6-methyl-octanoyl-ACP in the cytosol. 6-methyl-trans-oct-2-enoyl-ACP:NAD+ oxidoreductase (A-specific) (EC 1.3.1.0), no gene assigned.
- Malonyl-acyl-carrierprotein- + 6-methyl-octanoyl-ACP → CO2 + ACP + 8-methyl-3-oxo-decanoyl-ACP in the cytosol. 6-methyl-octanoyl-ACP:malonyl-[acyl-carrier-protein] C-acyltransferase (decarboxylating) (EC 2.3.1.0), encoded by 1256222_._3_._peg_._2162 and 1256222_._3_._peg_._2167.
- NADPH + H+ + 8-methyl-3-oxo-decanoyl-ACP → NADP + 8-methyl-3-hydroxy-decanoyl-ACP in the cytosol. 8-methyl-3-oxo-decanoyl-ACP:NADP+ oxidoreductase (EC 1.1.1.0), no gene assigned.
- 8-methyl-3-hydroxy-decanoyl-ACP → H2O + 8-methyl-trans-dec-2-enoyl-ACP in the cytosol. 8-methyl-3-hydroxy-decanoyl-ACP hydro-lyase (EC 4.2.1.0), no gene assigned.
- NADPH + H+ + 8-methyl-trans-dec-2-enoyl-ACP → NADP + 8-methyl-decanoyl-ACP in the cytosol. 8-methyl-trans-dec-2-enoyl-ACP:NADP+ oxidoreductase (A-specific) (EC 1.3.1.0), no gene assigned.
- Malonyl-acyl-carrierprotein- + 8-methyl-decanoyl-ACP → CO2 + ACP + 10-methyl-3-oxo-dodecanoyl-ACP in the cytosol. 8-methyl-decanoyl-ACP:malonyl-[acyl-carrier-protein] C-acyltransferase (decarboxylating) (EC 2.3.1.0), encoded by 1256222_._3_._peg_._2162 and 1256222_._3_._peg_._2167.
- NADPH + H+ + 10-methyl-3-oxo-dodecanoyl-ACP → NADP + 10-methyl-3-hydroxy-dodecanoyl-ACP in the cytosol. 10-methyl-3-oxo-dodecanoyl-ACP:NADP+ oxidoreductase (EC 1.1.1.0), no gene assigned.
- 10-methyl-3-hydroxy-dodecanoyl-ACP → H2O + 10-methyl-trans-dodec-2-enoyl-ACP in the cytosol. 10-methyl-3-hydroxy-dodecanoyl-ACP hydro-lyase (EC 4.2.1.0), no gene assigned.
- NADPH + H+ + 10-methyl-trans-dodec-2-enoyl-ACP → NADP + 10-methyl-dodecanoyl-ACP in the cytosol. 10-methyl-trans-dodec-2-enoyl-ACP:NADP+ oxidoreductase (A-specific) (EC 1.3.1.0), no gene assigned.
- Malonyl-acyl-carrierprotein- + 10-methyl-dodecanoyl-ACP → CO2 + ACP + 12-methyl-3-oxo-tetra-decanoyl-ACP in the cytosol. 10-methyl-dodecanoyl-ACP:malonyl-[acyl-carrier-protein] C-acyltransferase (decarboxylating) (EC 2.3.1.0), encoded by 1256222_._3_._peg_._2162 and 1256222_._3_._peg_._2167.
- NADPH + H+ + 12-methyl-3-oxo-tetra-decanoyl-ACP → NADP + 12-methyl-3-hydroxy-tetra-decanoyl-ACP in the cytosol. 12-methyl-3-oxo-tetra-decanoyl-ACP:NADP+ oxidoreductase (EC 1.1.1.0), no gene assigned.
- 12-methyl-3-hydroxy-tetra-decanoyl-ACP → H2O + 12-methyl-trans-tetra-dec-2-enoyl-ACP in the cytosol. 12-methyl-3-hydroxy-tetra-decanoyl-ACP hydro-lyase (EC 4.2.1.0), no gene assigned.
- NADH + H+ + 12-methyl-trans-tetra-dec-2-enoyl-ACP → NAD + 12-methyl-tetra-decanoyl-ACP in the cytosol. 12-methyl-trans-tetra-dec-2-enoyl-ACP:NAD+ oxidoreductase (A-specific) (EC 1.3.1.0), no gene assigned.
- Malonyl-acyl-carrierprotein- + 12-methyl-tetra-decanoyl-ACP → CO2 + ACP + 14-methyl-3-oxo-hexa-decanoyl-ACP in the cytosol. 12-methyl-tetra-decanoyl-ACP:malonyl-[acyl-carrier-protein] C-acyltransferase (decarboxylating) (EC 2.3.1.0), encoded by 1256222_._3_._peg_._2162 and 1256222_._3_._peg_._2167.
- NADPH + H+ + 14-methyl-3-oxo-hexa-decanoyl-ACP → NADP + 14-methyl-3-hydroxy-hexa-decanoyl-ACP in the cytosol. 14-methyl-3-oxo-hexa-decanoyl-ACP:NADP+ oxidoreductase (EC 1.1.1.0), no gene assigned.
- 14-methyl-3-hydroxy-hexa-decanoyl-ACP → H2O + 14-methyl-trans-hexa-dec-2-enoyl-ACP in the cytosol. 14-methyl-3-hydroxy-hexa-decanoyl-ACP hydro-lyase (EC 4.2.1.0), no gene assigned.
- NADH + H+ + 14-methyl-trans-hexa-dec-2-enoyl-ACP → NAD + 14-methyl-hexa-decanoyl-ACP in the cytosol. 14-methyl-trans-hexa-dec-2-enoyl-ACP:NAD+ oxidoreductase (A-specific) (EC 1.3.1.0), no gene assigned.
- → DNA replication in the cytosol. DNA replication, encoded by (1256222_._3_._peg_._1033 or 1256222_._3_._peg_._1034) and (1256222_._3_._peg_._1323 or 1256222_._3_._peg_._216) and (1256222_._3_._peg_._2642 or 1256222_._3_._peg_._525 or 1256222_._3_._peg_._527) and 1256222_._3_._peg_._1006 and 1256222_._3_._peg_._1026 and 1256222_._3_._peg_._1035 and 1256222_._3_._peg_._1226 and 1256222_._3_._peg_._1246 and 1256222_._3_._peg_._1797 and 1256222_._3_._peg_._2085 and 1256222_._3_._peg_._2092 and 1256222_._3_._peg_._530 and 1256222_._3_._peg_._531 and 1256222_._3_._peg_._536 and 1256222_._3_._peg_._537 and 1256222_._3_._peg_._956 and 1256222_._3_._peg_._988 and 1256222_._3_._peg_._995 and 1256222_._3_._peg_._996.
- ATP + Guanidinoethyl methyl phosphate ⇌ ADP + H+ + N'-Phosphoguanidinoethyl methyl phosphate in the cytosol. ATP:guanidinoethyyl-methyl-phosphate phosphotransferase (EC 2.7.3.7), encoded by 1256222_._3_._peg_._2242.
- ATP + H+ + ribose-5-phosphate ⇌ ADP + Ribose 1,5-bisphosphate in the cytosol. ATP:D-ribose-5-phosphate 1-phosphotransferase (EC 2.7.1.18), encoded by 1256222_._3_._peg_._1901.
- 24 UDP-glucose + Isopentadecanoyllipoteichoic acid (n=24), linked, unsubstituted ⇌ 24 UDP + Isopentadecanoyllipoteichoic acid (n=24), linked, glucose substituted in the cytosol. isopentadecanoyl-lipoteichoic acid synthesis (n=24), linked, glucose substituted (EC 2.4.1.52), encoded by 1256222_._3_._peg_._2224 or 1256222_._3_._peg_._2225.
- CMP-N-acetylneuraminate + GT1a ⇌ CMP + H+ + GQ1 in the cytosol. rxn03463 (EC 2.4.99.8), encoded by 1256222_._3_._peg_._1256.
- Neu5Ac + GT1b ⇌ H2O + GQ1 in the cytosol. Acylneuraminyl hydrolase (EC 3.2.1.18), encoded by 1256222_._3_._peg_._315 or 1256222_._3_._peg_._717 or 1256222_._3_._peg_._871.
- H2O + LACT ⇌ D-Glucose + Galactose in the cytosol. Lactose galactohydrolase (EC 3.2.1.108, 3.2.1.23), encoded by 1256222_._3_._peg_._2548 or 1256222_._3_._peg_._2548.
- H2O + Maltopentaose ⇌ D-Glucose + Maltotetraose in the cytosol. Maltodextrin glucosidase (maltopentaose), encoded by 1256222_._3_._peg_._329 or 1256222_._3_._peg_._658.
- 2 H+ + 2 Glucose-1-phosphate ⇌ D-Glucose + D-glucose-1,6-biphosphate in the cytosol. D-Glucose-1-phosphate:D-glucose-1-phosphate 6-phosphotransferase (EC 2.7.1.41), encoded by 1256222_._3_._peg_._345 or 1256222_._3_._peg_._346.
- H2O + Maltohexaose ⇌ D-Glucose + Maltopentaose in the cytosol. Maltodextrin glucosidase (maltohexaose), encoded by 1256222_._3_._peg_._329 or 1256222_._3_._peg_._658.
- H2O + Maltotetraose ⇌ D-Glucose + Amylotriose in the cytosol. Maltodextrin glucosidase (maltotetraose), encoded by 1256222_._3_._peg_._329 or 1256222_._3_._peg_._658.
- D-Glucose ⇌ D-Fructose in the cytosol. D-glucose aldose-ketose-isomerase (EC 5.3.1.5), encoded by 1256222_._3_._peg_._2602 or 1256222_._3_._peg_._2663.
- H2O + Maltoheptaose ⇌ D-Glucose + Maltohexaose in the cytosol. Maltodextrin glucosidase (maltoheptaose), encoded by 1256222_._3_._peg_._329 or 1256222_._3_._peg_._658.
- H2O + alpha-Methyl-D-glucoside ⇌ D-Glucose + Methanol in the cytosol. beta-glucosidase (methyl-alpha-D-glucoside) (EC 3.2.1.21), encoded by 1256222_._3_._peg_._315 or 1256222_._3_._peg_._717 or 1256222_._3_._peg_._871.
- H2O + beta-Methylglucoside ⇌ D-Glucose + Methanol in the cytosol. beta-glucosidase (EC 3.2.1.21), encoded by 1256222_._3_._peg_._315 or 1256222_._3_._peg_._717 or 1256222_._3_._peg_._871.
- H2O + GA1 ⇌ Galactose + GA2 in the cytosol. Gal-beta1->3GalNAc-beta1->4Gal-beta1->4Glc-beta1->1'Cer galactohydrolase (EC 3.2.1.23), encoded by 1256222_._3_._peg_._2548.
- H2O + GM2 ⇌ Neu5Ac + GA2 in the cytosol. rxn06752 (EC 3.2.1.18), encoded by 1256222_._3_._peg_._315 or 1256222_._3_._peg_._717 or 1256222_._3_._peg_._871.
- Neu5Ac + LacCer ⇌ H2O + GM3 in the cytosol. rxn06394 (EC 3.2.1.18), encoded by 1256222_._3_._peg_._315 or 1256222_._3_._peg_._717 or 1256222_._3_._peg_._871.